Path2Models BMID000000141896: C5-Branched dibasic acid metabolism
Organism: Deinococcus maricopensis (strain DSM 21211 / LMG 22137 / NRRL B-23946 / LB-34)
5 reactions and 10 genes.
The model assigns no subsystems; reactions are grouped by the KEGG pathway of their KEGG reaction, so a group may be only a fragment of its pathway. Arrows are two-way because the pipeline did not curate directions.

reaction | equation | compartment | EC | gene rule | PMID
MNXR15483_i: R03898 | H2O + citraconate(2-) <=> D-erythro-3-methylmalate(2-) | intracellular | 4.2.1.35 | Deima_1516 or Deima_1518 | -
MNXR14719_i: (2R,3S)-3-methylmalate:NAD+ oxidoreductase | NADH(2-) + CO(2) + 2-oxobutanoate <=> D-erythro-3-methylmalate(2-) + NAD(+) | intracellular | 1.1.1.85, 1.1.1.n5 | Deima_1515 | -
MNXR7636_i: (R)-2-Methylmalate hydro-lyase | H2O + citraconate(2-) <=> D-citramalate(2-) | intracellular | 4.2.1.35 | Deima_1516 or Deima_1518 or MetaCyc_GHZG_1560_MONOMER | -
MNXR392_i: pyruvate:pyruvate acetaldehydetransferase (decarboxylating) | H(+) + 2 pyruvate <=> CO(2) + 2-acetyllactate | intracellular | 2.2.1.6, 4.1.3.18 | Deima_1513 or Deima_1514 or MetaCyc_GHZG_1557_MONOMER or MetaCyc_GHZG_1558_MONOMER | -
MNXR3139_i: Itaconate:CoA ligase (ADP-forming) | CoA + itaconate(2-) + ATP <=> itaconyl-CoA(5-) + ADP + phosphate | intracellular | 6.2.1.5 | Deima_1999 or Deima_2000 | -